AGORA 1.03 Rhodococcus equi ATCC 33707: Terpenoid backbone biosynthesis
Organism: Rhodococcus equi ATCC 33707
18 reactions and 10 genes.

reaction | equation | compartment | EC | gene rule | PMID
DXPS: 1-deoxy-D-xylulose 5-phosphate synthase | Glyceraldehyde 3-phosphate + H+ + pyruvate -> CO2 + 1-deoxy-D-xylulose 5-phosphate | cytosol | 2.2.1.7 | 525370.3.peg.134 | -
DXPRIr: 1-deoxy-D-xylulose reductoisomerase, reversible | 1-deoxy-D-xylulose 5-phosphate + H+ + NADPH <-> 2-C-methyl-D-erythritol 4-phosphate + NADP+ | cytosol | - | g.26854.CDS.105 | -
MEPCT: 2-C-methyl-D-erythritol 4-phosphate cytidylyltransferase | 2-C-methyl-D-erythritol 4-phosphate + CTP + H+ -> 4-(cytidine 5-diphospho)-2-C-methyl-D-erythritol + Diphosphate | cytosol | 2.7.7.60 | g.26854.CDS.2808 | -
CDPMEK: 4-(cytidine 5-diphospho)-2-C-methyl-D-erythritol kinase | 4-(cytidine 5-diphospho)-2-C-methyl-D-erythritol + ATP -> 2-phospho-4-(cytidine 5-diphospho)-2-C-methyl-D-erythritol + ADP + H+ | cytosol | 2.7.1.148 | g.26854.CDS.3834 | -
MECDPS: 2-C-methyl-D-erythritol 2,4-cyclodiphosphate synthase | 2-phospho-4-(cytidine 5-diphospho)-2-C-methyl-D-erythritol -> 2-C-methyl-D-erythritol 2,4-cyclodiphosphate + CMP | cytosol | 4.6.1.12 | g.26854.CDS.2917 | -
MECDPDH2: 2C-methyl-D-erythritol 2,4 cyclodiphosphate dehydratase | 2-C-methyl-D-erythritol 2,4-cyclodiphosphate + NADH -> 1-hydroxy-2-methyl-2-(E)-butenyl 4-diphosphate + H2O + NAD+ | cytosol | - | g.26854.CDS.631 | -
DMPPS: 1-hydroxy-2-methyl-2-(E)-butenyl 4-diphosphate reductase (dmpp) | 1-hydroxy-2-methyl-2-(E)-butenyl 4-diphosphate + H+ + NADH -> Dimethylallyl diphosphate + H2O + NAD+ | cytosol | 1.17.1.2 | g.26854.CDS.3960 | -
DMPPS2r: 4-hydroxy-3-methylbut-2-enyl diphosphate reductase (NADP), reversible | 1-hydroxy-2-methyl-2-(E)-butenyl 4-diphosphate + H+ + NADPH <-> Dimethylallyl diphosphate + H2O + NADP+ | cytosol | - | g.26854.CDS.3960 | -
IPDPS: 1-hydroxy-2-methyl-2-(E)-butenyl 4-diphosphate reductase (ipdp) | 1-hydroxy-2-methyl-2-(E)-butenyl 4-diphosphate + H+ + NADH -> H2O + Isopentenyl diphosphate + NAD+ | cytosol | 1.17.1.2 | g.26854.CDS.3960 | -
GGTT: geranylgeranyltranstransferase | 2-trans,6-trans,10-trans-geranylgeranyl diphosphate(3-) + Isopentenyl diphosphate -> all-trans-Pentaprenyl diphosphate + Diphosphate | cytosol | 2.5.1.81 | g.26854.CDS.2389 | -
PPTT: trans-pentaprenyltranstransferase | Isopentenyl diphosphate + all-trans-Pentaprenyl diphosphate -> all-trans-Hexaprenyl diphosphate + Diphosphate | cytosol | 2.5.1.- | g.26854.CDS.2389 | -
HEXTT: trans-hexaprenyltranstransferase | all-trans-Hexaprenyl diphosphate + Isopentenyl diphosphate -> all-trans-Heptaprenyl diphosphate + Diphosphate | cytosol | 2.5.1.- | g.26854.CDS.2389 | -
HETT: all-trans-Heptaprenyltransferase | all-trans-Heptaprenyl diphosphate + Isopentenyl diphosphate -> all-trans-Octaprenyl diphosphate + Diphosphate | cytosol | - | g.26854.CDS.2389 | -
PREN: prenyl transferase | Farnesyl diphosphate + 4 Isopentenyl diphosphate -> all-trans-Heptaprenyl diphosphate + 4 Diphosphate | cytosol | - | - | -
IPDPS2: isopentenyl-diphosphateNAD(P)+ oxidoreductase | 1-hydroxy-2-methyl-2-(E)-butenyl 4-diphosphate + H+ + NADPH -> H2O + Isopentenyl diphosphate + NADP+ | cytosol | - | g.26854.CDS.3960 | -
GGT: geranylgeranyltransferase | 2 2-trans,6-trans,10-trans-geranylgeranyl diphosphate(3-) <-> Prephytoene diphosphate + Diphosphate | cytosol | - | g.26854.CDS.4573 or g.26854.CDS.2399 | -
PPHTDK: geranylgeranyltransferase | Prephytoene diphosphate <-> Phytoene + Diphosphate | cytosol | - | g.26854.CDS.2399 or g.26854.CDS.4573 | -
PPHTDT: geranylgeranyltransferase | Prephytoene diphosphate <-> 15-cis-Phytoene + Diphosphate | cytosol | - | g.26854.CDS.2399 or g.26854.CDS.4573 | -

Genes: g.26854.CDS.3834, g.26854.CDS.3960, g.26854.CDS.105, 525370.3.peg.134, g.26854.CDS.4573, g.26854.CDS.2399, g.26854.CDS.2389, g.26854.CDS.631, g.26854.CDS.2917, g.26854.CDS.2808